Lysine biosynthesis in Psychromonas ingrahamii (strain 37)
Subsystem of Path2Models BMID000000141909, a genome-scale metabolic model of Psychromonas ingrahamii (strain 37). It holds 16 reactions and 28 genes.
The model assigns no subsystems; reactions are grouped by the KEGG pathway of their KEGG reaction, so a group may be only a fragment of its pathway. Arrows are two-way because the pipeline did not curate directions.

reaction | equation | compartment | EC | gene rule | PMID
MNXR861_i: ATP:L-aspartate 4-phosphotransferase | ATP + L-aspartate(1-) <-> 4-phosphonato-L-aspartic acid(2-) + ADP | intracellular | 2.7.2.4 | Ping_1275 or Ping_3379 or MetaCyc_GJBJ_1345_MONOMER or MetaCyc_GJBJ_3498_MONOMER | -
MNXR832_i: L-Aspartate-4-semialdehyde:NADP+ oxidoreductase (phosphorylating) | H(+) + 4-phosphonato-L-aspartic acid(2-) + NADPH <-> L-aspartate 4-semialdehyde + NADP(+) + phosphate | intracellular | 1.2.1.11 | Ping_1993 or Ping_3206 or MetaCyc_GJBJ_2079_MONOMER or MetaCyc_GJBJ_3315_MONOMER | -
MNXR3044_i: L-Homoserine:NAD+ oxidoreductase | H(+) + NADH(2-) + L-aspartate 4-semialdehyde <-> L-homoserine zwitterion + NAD(+) | intracellular | 1.1.1.3 | Ping_1275 | -
MNXR3045_i: L-homoserine:NADP+ oxidoreductase | H(+) + L-aspartate 4-semialdehyde + NADPH <-> L-homoserine zwitterion + NADP(+) | intracellular | 1.1.1.3 | Ping_1275 or MetaCyc_GJBJ_1345_MONOMER | -
MNXR1556_i: 2,3,4,5-Tetrahydrodipicolinate:NADP+ oxidoreductase | H(+) + NADPH + (S)-2,3-dihydrodipicolinate <-> (S)-2,3,4,5-tetrahydrodipicolinate(2-) + NADP(+) | intracellular | 1.3.1.26 | Ping_3648 | -
MNXR15595_i: 2,3,4,5-Tetrahydrodipicolinate:NAD+ oxidoreductase | H(+) + NADH(2-) + (S)-2,3-dihydrodipicolinate <-> (S)-2,3,4,5-tetrahydrodipicolinate(2-) + NAD(+) | intracellular | 1.3.1.26 | Ping_3648 | -
MNXR5036_i: Succinyl-CoA:2,3,4,5-tetrahydropyridine-2,6-dicarboxylate N-succinyltransferase | H2O + (S)-2,3,4,5-tetrahydrodipicolinate(2-) + succinyl-CoA(5-) <-> CoA + L-2-succinylamino-6-oxoheptanedioate(3-) | intracellular | 2.3.1.117 | Ping_1052 | -
MNXR32377_i: N-Succinyl-L-2,6-diaminoheptanedioate:2-oxoglutarate amino-transferase | L-2-succinylamino-6-oxoheptanedioate(3-) + L-glutamate <-> N-(3-carboxylatopropionyl)-LL-2,6-diaminopimelate(2-) + 2-oxoglutarate | intracellular | 2.6.1.17 | Ping_3616 or MetaCyc_GJBJ_3738_MONOMER | -
MNXR4792_i: N-Succinyl-LL-2,6-diaminoheptanedioate amidohydrolase | succinate(2-) + (2S,6S)-2,6-diaminopimelic acid dizwitterion <-> N-(3-carboxylatopropionyl)-LL-2,6-diaminopimelate(2-) + H2O | intracellular | 3.5.1.18 | Ping_2443 or MetaCyc_GJBJ_2536_MONOMER | -
MNXR15641_i: R04336 | H(+) + H2O + (S)-2,3,4,5-tetrahydrodipicolinate(2-) <-> (S)-2-amino-6-oxopimelate | intracellular | 3.5.99.- | - | -
MNXR61396_i: L-aspartate-4-semialdehyde hydro-lyase [adding pyruvate and cyclizing; (2S,4S)-4-hydroxy-2,3,4,5-tetrahydrodipicolinate-forming] | pyruvate + L-aspartate 4-semialdehyde <-> H(+) + H2O + (4S)-4-hydroxy-2,3,4,5-tetrahydro-(2S)-dipicolinate | intracellular | 4.3.3.-, 4.3.3.7 | Ping_1860 or MetaCyc_GJBJ_1945_MONOMER | -
MNXR5251_i: UDP-N-acetylmuramoyl-L-alanyl-D-glutamyl-meso-2,6-diaminoheptanedioate:D-alanyl-D-alanine ligase(ADP-forming) | H(+) + UDP-N-acetylmuramoyl-L-alanyl-D-glutamyl-6-carboxy-L-lysyl-D-alanyl-D-alanine + ADP + phosphate <-> UDP-N-acetylmuramoyl-L-alanyl-D-gamma-glutamyl-meso-2,6-diaminoheptanedioate(4-) + ATP + D-alanyl-D-alanine | intracellular | 6.3.2.10, 6.3.2.15 | Ping_1143 or MetaCyc_GJBJ_1207_MONOMER | -
MNXR5186_i: UDP-N-acetylmuramoyl-L-alanyl-D-glutamate:(L)-meso-2,6-diaminoheptanedioate gamma-ligase (ADP-forming) | H(+) + UDP-N-acetylmuramoyl-L-alanyl-D-gamma-glutamyl-meso-2,6-diaminoheptanedioate(4-) + ADP + phosphate <-> ATP + meso-2,6-diaminopimelic acid dizwitterion + UDP-N-acetylmuramoyl-L-alanyl-D-glutamate(4-) | intracellular | 6.3.2.13 | Ping_1142 or MetaCyc_GJBJ_1206_MONOMER | -
MNXR1432_i: LL-2,6-Diaminoheptanedioate 2-epimerase | (2S,6S)-2,6-diaminopimelic acid dizwitterion <-> meso-2,6-diaminopimelic acid dizwitterion | intracellular | 5.1.1.7 | Ping_0040 or Ping_3334 or MetaCyc_GJBJ_45_MONOMER or MetaCyc_GJBJ_3446_MONOMER | -
MNXR1430_i: meso-2,6-diaminoheptanedioate carboxy-lyase (L-lysine-forming) | H(+) + meso-2,6-diaminopimelic acid dizwitterion <-> CO(2) + L-lysinium(1+) | intracellular | 4.1.1.20 | Ping_0041 or MetaCyc_GJBJ_46_MONOMER | -
MNXR3441_i: 2-Hydroxybutane-1,2,4-tricarboxylate hydro-lyase | H2O + but-1-ene-1,2,4-tricarboxylate <-> (2R)-homocitrate | intracellular | 4.2.1.114, 4.2.1.36, 4.2.1.79 | Ping_1867 or Ping_2120 | -